One subsystem of AGORA2 Bacillus cereus VD154, a genome-scale metabolic model of Bacillus cereus VD154, version 2.01: 4 reactions and 7 genes.

1. Adenine Phosphoribosyltransferase, EC 2.4.2.7, 2.4.2.8
   Adenine + 5-Phospho-alpha-D-ribose 1-diphosphate -> AMP + Diphosphate  (cytosol)
   Genes: WP_000346215.1 or IK5_RS20080

2. Guanine Phosphoribosyltransferase, EC 2.4.2.22, 2.4.2.7, 2.4.2.8
   Guanine + 5-Phospho-alpha-D-ribose 1-diphosphate -> GMP + Diphosphate  (cytosol)
   Genes: IK5_RS22185 or IK5_RS29040

3. Hypoxanthine Phosphoribosyltransferase (Hypoxanthine), EC 2.4.2.8
   Hypoxanthine + 5-Phospho-alpha-D-ribose 1-diphosphate -> IMP + Diphosphate  (cytosol)
   Genes: IK5_RS29040 or IK5_RS22185

4. uracil phosphoribosyltransferase, EC 2.4.2.9
   5-Phospho-alpha-D-ribose 1-diphosphate + uracil -> Diphosphate + UMP  (cytosol)
   Genes: (IK5_RS27840 or IK5_RS09170 or WP_000517539.1) and IK5_RS09170

Subsystem: Nucleotide salvage pathway